One subsystem of Putida (Unsaif/metabolic_modelling_advancements), a genome-scale metabolic model of Pseudomonas putida KT2440: 54 reactions and 65 genes.
The model file names no subsystems; reactions are grouped by the subsystem or pathway that their identifiers have in BiGG, VMH, KEGG or MetaCyc, so a group may be only a fragment of its pathway.

- Arsenate + 2 Reduced glutathione → Arsenite + Oxidized glutathione + H2O in the cytosol. Arsenate reductase (EC 1.20.4.1), encoded by NP_743802.1.
- Calcium [cytosol] + Sodium [periplasm] ⇌ Sodium [cytosol] + Calcium [periplasm]. Calcium / sodium antiporter (1:1), encoded by NP_743089.1.
- H+ [cytosol] + 2 Chloride [periplasm] → 2 Chloride [cytosol] + H+ [periplasm]. Chloride transport out via proton antiport (2:1) (periplasm), encoded by NP_746089.1.
- 4 Cu+ + 4 H+ + O2 → 4 Cu2+ + 2 H2O in the periplasm. Cuprous Oxidase (Cu+1) (EC 1.16.3), encoded by NP_743195.1 or NP_744354.1 or NP_747481.1.
- Cu2+ [periplasm] → Cu2+ [cytosol]. Copper transport in via permease (no H+), encoded by NP_743991.2.
- ATP [cytosol] + Cu2+ [cytosol] + H2O [cytosol] → ADP [cytosol] + H+ [cytosol] + Phosphate [cytosol] + Cu2+ [periplasm]. Copper (Cu+2) ABC transporter (periplasm) (EC 3.6.3.4), encoded by NP_742211.1.
- Reduced FMN + Isethionic acid + O2 → FMN + Glycolaldehyde + H+ + H2O + Sulfite in the cytosol. FMNH2-dependent monooxygenase (EC 1.14.14.5), encoded by NP_742406.1 or NP_745362.1.
- Reduced FMN + Methanesulfonate + O2 → Formaldehyde + FMN + H+ + H2O + Sulfite in the cytosol. FMNH2-dependent monooxygenase (methanesulfonate) (EC 1.14.14.5), encoded by NP_742406.1 or NP_745362.1.
- Ethanesulfonate + Reduced FMN + O2 → Acetaldehyde + FMN + H+ + H2O + Sulfite in the cytosol. FMNH2-dependent monooxygenase (ethanesulfonate), encoded by NP_742406.1 or NP_745362.1.
- Butanesulfonate + Reduced FMN + O2 → Butanal + FMN + H+ + H2O + Sulfite in the cytosol. FMNH2-dependent monooxygenase (butanesulfonate) (EC 1.14.14.5), encoded by NP_745362.1.
- Reduced FMN + O2 + Sulfoacetate → FMN + Glyoxylate + H+ + H2O + Sulfite in the cytosol. FMNH2-dependent monooxygenase (sulfoacetate), encoded by NP_745362.1.
- ATP [cytosol] + H2O [cytosol] + Fe-enterobactin [periplasm] → ADP [cytosol] + Fe-enterobactin [cytosol] + H+ [cytosol] + Phosphate [cytosol]. Fe-enterobactin transport via ABC system (periplasm) (EC 3.6.3.34), no gene assigned.
- 2 Fe-enterobactin + Reduced riboflavin → 2 Enterochelin + 2 Fe2+ + 2 H+ + Riboflavin in the cytosol. Fe-enterobactin reduction (Fe(III)-unloading), no gene assigned.
- Fe2+ [cytosol] + H+ [periplasm] → H+ [cytosol] + Fe2+ [periplasm]. Iron (Fe+2) transport out via proton antiport (periplasm), encoded by NP_746880.1.
- ATP [cytosol] + H2O [cytosol] + Fe2+ [periplasm] → ADP [cytosol] + Fe2+ [cytosol] + H+ [cytosol] + Phosphate [cytosol]. Iron (II) transport via ABC system (periplasm), encoded by NP_746090.1.
- Fe2+ [periplasm] → Fe2+ [cytosol]. Iron (+2) transport in via permease (no H+), encoded by NP_743991.2.
- 4 Fe2+ + 4 H+ + O2 → 4 Fe3+ + 2 H2O in the periplasm. Ferroxidase (EC 1.16.3.1), encoded by NP_743195.1 or NP_744354.1 or NP_747481.1.
- ATP [cytosol] + H2O [cytosol] + Fe3+ [periplasm] → ADP [cytosol] + Fe3+ [cytosol] + H+ [cytosol] + Phosphate [cytosol]. Iron (III) transport via ABC system (periplasm to cytoplasm) (EC 3.6.3.30), encoded by NP_747238.1 and NP_747296.1 and NP_747297.1.
- Enterochelin [periplasm] + H+ [periplasm] → H+ [cytosol] + Enterochelin [extracellular space]. Enterochelin transport (secretion periplasm), encoded by NP_744703.1 or NP_747026.1.
- ATP [cytosol] + H2O [cytosol] + Hg2+ [cytosol] → ADP [cytosol] + H+ [cytosol] + Phosphate [cytosol] + Hg2+ [periplasm]. Mercury (Hg+2) ABC transporter (periplasm), encoded by NP_742211.1.
- Hg2+ [cytosol] + H+ [periplasm] → H+ [cytosol] + Hg2+ [periplasm]. Mercury (Hg+2) transport out via proton antiport (periplasm), encoded by NP_746880.1.
- ATP [cytosol] + H2O [cytosol] + Magnesium [periplasm] → ADP [cytosol] + H+ [cytosol] + Magnesium [cytosol] + Phosphate [cytosol]. Magnesium (Mg+2) ABC transporter (ubtake, periplasm) (EC 3.6.3.2), encoded by NP_744789.1 or NP_745387.1 or NP_746582.1.
- ATP [cytosol] + H2O [cytosol] + Molybdate [periplasm] → ADP [cytosol] + H+ [cytosol] + Molybdate [cytosol] + Phosphate [cytosol]. Molybdate transport via ABC system (periplasm) (EC 3.6.3.29), encoded by (NP_743880.1 and NP_746421.1 and NP_747238.1) or (NP_745958.1 and NP_745960.1 and NP_747237.1).
- 2 Sodium [cytosol] + 3 H+ [periplasm] → 3 H+ [cytosol] + 2 Sodium [periplasm]. Sodium proton antiporter (H:NA is 1.5) (periplasm), encoded by NP_746159.1.
- Sodium [cytosol] + 2 H+ [periplasm] → 2 H+ [cytosol] + Sodium [periplasm]. Sodium proton antiporter (H:NA is 2) (periplasm), encoded by NP_743293.1 or NP_746088.1.
- Sodium [cytosol] + H+ [periplasm] → H+ [cytosol] + Sodium [periplasm]. Sodium transport out via proton antiport (cytoplasm to periplasm), encoded by NP_743513.1 or NP_743625.1 or NP_747077.1.
- Ammonium [periplasm] ⇌ Ammonium [cytosol]. Ammonia reversible transport (periplasm), encoded by NP_747334.1 (can also be spontaneous).
- H+ [periplasm] + Nitrite [periplasm] ⇌ H+ [cytosol] + Nitrite [cytosol]. Nitrite transport in via proton symport, reversible (periplasm), encoded by NP_743317.1.
- O2 [periplasm] ⇌ O2 [cytosol]. O2 transport via diffusion (periplasm), spontaneous (no gene).
- H+ [periplasm] + Phosphate [periplasm] ⇌ H+ [cytosol] + Phosphate [cytosol]. Phosphate reversible transport via symport (periplasm), encoded by NP_743532.1.
- ATP [cytosol] + H2O [cytosol] + Phosphate [periplasm] → ADP [cytosol] + H+ [cytosol] + 2 Phosphate [cytosol]. Phosphate transport via ABC system (uptake, periplasm) (EC 3.6.3.27), encoded by (NP_744800.1 and NP_744801.1 and NP_744802.1 and NP_744803.1) or (NP_747427.1 and NP_747428.1 and NP_747429.2 and NP_747430.1).
- ATP [cytosol] + H2O [cytosol] + Salmochelin-S4-Fe-III [periplasm] → ADP [cytosol] + H+ [cytosol] + Phosphate [cytosol] + Salmochelin-S4-Fe-III [cytosol]. Salmochelin S4 Fe III transport via ABC system periplasm, no gene assigned.
- Reduced riboflavin + 2 Salmochelin-S4-Fe-III → 2 Fe2+ + 2 H+ + Riboflavin + 2 Salmochelin-S4 in the cytosol. Salmochelin S4 Fe III reduction Fe III unloading, no gene assigned.
- H+ [periplasm] + Salmochelin-S4 [periplasm] → H+ [cytosol] + Salmochelin-S4 [extracellular space]. Salmochelin S4 transport secretion periplasm, no gene assigned.
- ATP [cytosol] + H2O [cytosol] + Sulfate [periplasm] → ADP [cytosol] + H+ [cytosol] + Phosphate [cytosol] + Sulfate [cytosol]. Sulfate transport via ABC system (periplasm) (EC 3.6.3.25), encoded by (NP_743880.1 and NP_746421.1 and NP_747238.1) or (NP_745958.1 and NP_745960.1 and NP_747237.1) or (NP_747269.1 and NP_747270.1 and NP_747271.1 and NP_747272.1).
- ATP [cytosol] + H2O [cytosol] + Thiosulfate [periplasm] → ADP [cytosol] + H+ [cytosol] + Phosphate [cytosol] + Thiosulfate [cytosol]. Thiosulfate transport via ABC system (periplasm) (EC 3.6.3.25), encoded by (NP_743880.1 and NP_746421.1 and NP_747238.1) or (NP_747269.1 and NP_747270.1 and NP_747271.1 and NP_747272.1).
- ATP [cytosol] + Cadmium [cytosol] + H2O [cytosol] → ADP [cytosol] + H+ [cytosol] + Phosphate [cytosol] + Cadmium [periplasm]. Cadmium (Cd+2) ABC transporter (periplasm) (EC 3.6.3.46), encoded by NP_742211.1.
- Cadmium [periplasm] → Cadmium [cytosol]. Cadmium (+2) transport in via permease (no H+), encoded by NP_743991.2.
- Cadmium [cytosol] + H+ [periplasm] → H+ [cytosol] + Cadmium [periplasm]. Cadmium (Cd+2) transport out via proton antiport (periplasm), encoded by NP_742196.1 or NP_746880.1.
- ATP [cytosol] + Co2+ [cytosol] + H2O [cytosol] → ADP [cytosol] + H+ [cytosol] + Phosphate [cytosol] + Co2+ [periplasm]. Cobalt (Co+2) ABC transporter (periplasm), encoded by NP_742211.1.
- Co2+ [periplasm] → Co2+ [cytosol]. Cobalt transport in via permease (no H+), encoded by NP_743991.2 or NP_745099.1.
- Co2+ [cytosol] + H+ [periplasm] → H+ [cytosol] + Co2+ [periplasm]. Cobalt (Co+2) transport out via proton antiport (periplasm), encoded by NP_742196.1 or NP_746880.1.
- ATP [cytosol] + H2O [cytosol] + Potassium [periplasm] → ADP [cytosol] + H+ [cytosol] + Potassium [cytosol] + Phosphate [cytosol]. Potassium ABC transporter (periplasm) (EC 3.6.3.12), encoded by NP_746277.1 and NP_746278.1 and YP_009237132.1.
- Potassium [cytosol] + H+ [periplasm] → H+ [cytosol] + Potassium [periplasm]. Potassium transport out via proton antiport (periplasm), encoded by NP_743513.1 or NP_745454.1 or NP_747347.1 or NP_747456.1.
- H+ [periplasm] + Potassium [periplasm] → H+ [cytosol] + Potassium [cytosol]. Potassium transport in via proton symport (periplasm), encoded by NP_742235.1 or NP_743360.1 or (NP_742235.1 and NP_746617.1).
- Mn2+ [cytosol] + H+ [periplasm] → H+ [cytosol] + Mn2+ [periplasm]. Manganese (Mn+2) transport out via proton antiport (periplasm), encoded by NP_742196.1 or NP_746880.1.
- Mn2+ [periplasm] → Mn2+ [cytosol]. Manganese transport in via permease (no H+), encoded by NP_743991.2.
- ATP [cytosol] + H2O [cytosol] + Nickel [cytosol] → ADP [cytosol] + H+ [cytosol] + Phosphate [cytosol] + Nickel [periplasm]. Nickle (Ni+2) ABC transporter (periplasm) (EC 3.6.3.24), encoded by NP_742211.1.
- ATP [cytosol] + H2O [cytosol] + Nickel [periplasm] → ADP [cytosol] + H+ [cytosol] + Nickel [cytosol] + Phosphate [cytosol]. Nickel transport via ABC system (uptake, periplasm) (EC 3.6.3.24), encoded by NP_744789.1 or (NP_745482.1 and NP_745483.1 and NP_745484.1 and NP_745485.1 and NP_745486.1).
- Nickel [cytosol] + H+ [periplasm] → H+ [cytosol] + Nickel [periplasm]. Nickle (Ni+2) transport out via proton antiport (periplasm), encoded by NP_742196.1 or NP_746880.1.
- ATP [cytosol] + H2O [cytosol] + Zinc [cytosol] → ADP [cytosol] + H+ [cytosol] + Phosphate [cytosol] + Zinc [periplasm]. Zinc (Zn+2) ABC transporter, efflux (periplasm) (EC 3.6.3.5), encoded by NP_742211.1.
- Zinc [periplasm] → Zinc [cytosol]. Zinc transport in via permease (no H+), encoded by NP_743991.2.
- Zinc [cytosol] + H+ [periplasm] → H+ [cytosol] + Zinc [periplasm]. Zinc (Zn+2) transport out via proton antiport (periplasm), encoded by NP_742196.1 or NP_746880.1.
- ATP [cytosol] + H2O [cytosol] + Zinc [periplasm] → ADP [cytosol] + H+ [cytosol] + Phosphate [cytosol] + Zinc [cytosol]. Zinc (Zn+2) transport via ABC system (periplasm) (EC 3.6.3.5), encoded by NP_742287.1 and NP_742288.1 and NP_742290.1.

Genes: NP_743802.1, NP_743089.1, NP_742211.1, NP_742196.1, NP_746880.1, NP_743991.2, NP_746089.1, NP_745099.1, NP_743195.1, NP_744354.1, NP_747481.1, NP_742406.1, NP_745362.1, NP_746090.1, NP_747238.1, NP_747296.1, NP_747297.1, NP_744703.1, NP_747026.1, NP_746277.1, NP_746278.1, YP_009237132.1, NP_742235.1, NP_743360.1, NP_746617.1, NP_743513.1, NP_745454.1, NP_747347.1, NP_747456.1, NP_744789.1, NP_745387.1, NP_746582.1, NP_743880.1, NP_746421.1, NP_745958.1, NP_745960.1, NP_747237.1, NP_746159.1, NP_743293.1, NP_746088.1, NP_743625.1, NP_747077.1, NP_747334.1, NP_745482.1, NP_745483.1, NP_745484.1, NP_745485.1, NP_745486.1, NP_743317.1, NP_743532.1, NP_744800.1, NP_744801.1, NP_744802.1, NP_744803.1, NP_747427.1, NP_747428.1, NP_747429.2, NP_747430.1, NP_747269.1, NP_747270.1, NP_747271.1, NP_747272.1, NP_742287.1, NP_742288.1, NP_742290.1

Subsystem: Inorganic Ion Transport and Metabolism